Exchange and demand reactions in an organism or community that the file does not name
Subsystem of Parafilimonas (asaldivar93/cobra), a genome-scale metabolic model of an organism or community that the file does not name. It holds 108 reactions.

Boundary reactions, periplasm, both ways: H2O; CPD-17931.

Boundary reactions, cytosol, both ways: H2O; Acyl carrier protein; 5 Methyltetrahydropteroyltri L glutamate; Tetrahydropteroyltri L glutamate; Guanine34-in-tRNAs; S-Adenosyl-4-methylthio-2-oxobutanoate; Hpr-pi-phospho-L-histidines; Unsulfurated-Sulfur-Acceptors; a; LysW-C-Terminal-L-Glutamate; Cysteine-Desulfurase-L-cysteine; D-alanine-carrier-protein; DsrE3A-L-cysteine; Oxidized thioredoxin; Sulfur-Carrier-Proteins-ThiI; Thi-S; Fe4S4(+); (S)-2-Hydroxyglutarate.

Boundary reactions, periplasm, leaves the system: Sodium; Acyl carrier protein; Di trans poly cis Undecaprenyl diphosphate.

Boundary reactions, cytosol, leaves the system: Thymidine 5'-(trihydrogen diphosphate), P'-(6-deoxy-beta-L-mannopyranosyl) ester; Formamide; entidad molecular; 2-Acetamido-2-deoxy-D-glucose; 2,4,5,6-pyrimidinetetrol; Ethanolamine; Alcohol; (2R)-(-)-2-hydroxypropylamine; Inorganic triphosphate; Cysteine-Desulfurase-L-cysteine; Glycolaldehyde; Fe4S4(2+); Hydrogen peroxide; Hpr-Histidine; Diphosphate; Phosphate; Nicotinamide adenine dinucleotide; Nicotinamide adenine dinucleotide phosphate.

Boundary reactions, extracellular, leaves the system: L-ALPHA-ALANINE; ARG; ASN; L-ASPARTATE; CYS; GLT; GLN; HIS; GLY; ILE; LEU; LYS; PHE; PRO; SER; THR; TRP; TYR; VAL; RIBOSE-5P; FRUCTOSE-16-DIPHOSPHATE; FRUCTOSE-6P; GAP; CPD-2961; 2-KETO-3-DEOXY-6-P-GLUCONATE; G3P; PHOSPHO-ENOL-PYRUVATE; PYRUVATE; ACETYL-COA; SUC; MAL; FUM; CIT; GLYCERATE; PPI; THIAMINE-PYROPHOSPHATE; RIBOFLAVIN; ADENOSYLCOBALAMIN; Ubiquinols; CO-A; FMN; 10-FORMYL-THF; FAD; GLUTATHIONE; 2-OCTAPRENYLPHENOL; METHYLENE-THF; PYRIDOXAL_PHOSPHATE; S-ADENOSYLMETHIONINE; THF; Menaquinols; PROTOHEME; GDP-MANNOSE; Glycogens; SUCROSE; NITROGEN-MOLECULE; HYDROGEN-MOLECULE; ETOH; PROPIONATE; PROPANE-1-2-DIOL; CPD-10353; BUTANEDIOL; FORMATE; CARBON-DIOXIDE; ACET; CARBON-MONOXIDE; PUTRESCINE; Poly-Hydroxybutyrate.